One subsystem of azospira_genomic (mishakula-group/community_sampling), a genome-scale metabolic model of an organism or community that the file does not name: 12 reactions and 3 genes.
The model file names no subsystems; reactions are grouped by the subsystem or pathway that their identifiers have in BiGG, VMH, KEGG or MetaCyc, so a group may be only a fragment of its pathway.

reaction | equation | compartment | EC | gene rule | PMID
methionine aminotransferase | L-Tyrosine0 [oryzae_c] + 4-methylthio 2-oxobutyrate0 [oryzae_c] + 0.01 oryzae_rxn11208_oryzae_c0_oryzae_c upper bound [fraction_reaction] <=> L-Methionine0 [oryzae_c] + p-hydroxyphenylpyruvate0 [oryzae_c] + 0.01 oryzae_rxn11208_oryzae_c0_oryzae_c lower bound [fraction_reaction] | several | 2.6.1.1, 2.6.1.57, 2.6.1.5, 2.6.1.27 | oryzae_NC_016616_1_2006561_2005374 or oryzae_NC_016616_1_2593136_2591949 | -
L-tyrosine:2-oxoglutarate aminotransferase | 2-Oxoglutarate0 [oryzae_c] + L-Tyrosine0 [oryzae_c] + 0.01 oryzae_TYRTA_oryzae_c upper bound [fraction_reaction] <=> L-Glutamate0 [oryzae_c] + p-hydroxyphenylpyruvate0 [oryzae_c] + 0.01 oryzae_TYRTA_oryzae_c lower bound [fraction_reaction] | several | 2.6.1.57 | oryzae_NC_016616_1_2006561_2005374 or oryzae_NC_016616_1_2593136_2591949 | -
L-Aspartate:2-oxoglutarate aminotransferase | 2-Oxoglutarate0 [oryzae_c] + L-Aspartate0 [oryzae_c] + 0.01 oryzae_ASPATh_oryzae_c upper bound [fraction_reaction] <=> L-Glutamate0 [oryzae_c] + Oxaloacetate0 [oryzae_c] + 0.01 oryzae_ASPATh_oryzae_c lower bound [fraction_reaction] | several | 2.6.1.1, 2.6.1.57, 2.6.1.27 | oryzae_NC_016616_1_2006561_2005374 or oryzae_NC_016616_1_2593136_2591949 | -
L-Tryptophan:2-oxoglutarate aminotransferase | 2-Oxoglutarate0 [oryzae_c] + L-Tryptophan0 [oryzae_c] + 0.01 oryzae_TRPTA_oryzae_c upper bound [fraction_reaction] <=> L-Glutamate0 [oryzae_c] + Indolepyruvate0 [oryzae_c] + 0.01 oryzae_TRPTA_oryzae_c lower bound [fraction_reaction] | several | 2.6.1.1, 2.6.1.57, 2.6.1.27 | oryzae_NC_016616_1_2006561_2005374 or oryzae_NC_016616_1_2593136_2591949 | -
L-Phenylalanine:2-oxoglutarate aminotransferase | 2-Oxoglutarate0 [oryzae_c] + L-Phenylalanine0 [oryzae_c] + 0.01 oryzae_rxn00493_oryzae_c0_oryzae_c upper bound [fraction_reaction] <=> L-Glutamate0 [oryzae_c] + Phenylpyruvate0 [oryzae_c] + 0.01 oryzae_rxn00493_oryzae_c0_oryzae_c lower bound [fraction_reaction] | several | 2.6.1.57 | oryzae_NC_016616_1_2006561_2005374 or oryzae_NC_016616_1_2593136_2591949 | -
L-Cysteine:2-oxoglutarate aminotransferase | 2-Oxoglutarate0 [oryzae_c] + L-Cysteine0 [oryzae_c] + 0.01 oryzae_CYSAT_oryzae_c upper bound [fraction_reaction] <=> L-Glutamate0 [oryzae_c] + Mercaptopyruvate0 [oryzae_c] + 0.01 oryzae_CYSAT_oryzae_c lower bound [fraction_reaction] | several | 2.6.1.1, 2.6.1.57, 2.6.1.27 | oryzae_NC_016616_1_2006561_2005374 or oryzae_NC_016616_1_2593136_2591949 | -
L-cysteate:2-oxoglutarate aminotransferase | 2-Oxoglutarate0 [oryzae_c] + L-Cysteate0 [oryzae_c] + 0.01 oryzae_AATC_oryzae_c upper bound [fraction_reaction] <=> L-Glutamate0 [oryzae_c] + 3-Sulfopyruvate0 [oryzae_c] + 0.01 oryzae_AATC_oryzae_c lower bound [fraction_reaction] | several | 2.6.1.1, 2.6.1.57, 2.6.1.27 | oryzae_NC_016616_1_2006561_2005374 or oryzae_NC_016616_1_2593136_2591949 | -
3-sulfino-L-alanine:2-oxoglutarate aminotransferase | 2-Oxoglutarate0 [oryzae_c] + 3-Sulfinoalanine0 [oryzae_c] + 0.01 oryzae_rxn01906_oryzae_c0_oryzae_c upper bound [fraction_reaction] <=> L-Glutamate0 [oryzae_c] + 3-Sulfinopyruvate0 [oryzae_c] + 0.01 oryzae_rxn01906_oryzae_c0_oryzae_c lower bound [fraction_reaction] | several | 2.6.1.1, 2.6.1.57, 2.6.1.27 | oryzae_NC_016616_1_2006561_2005374 or oryzae_NC_016616_1_2593136_2591949 | -
5-Hydroxy-L-tryptophan:2-oxoglutarate aminotransferase | 2-Oxoglutarate0 [oryzae_c] + 5-Hydroxy-L-tryptophan0 [oryzae_c] + 0.01 oryzae_rxn01947_oryzae_c0_oryzae_c upper bound [fraction_reaction] <=> L-Glutamate0 [oryzae_c] + 5-Hydroxyindolepyruvate0 [oryzae_c] + 0.01 oryzae_rxn01947_oryzae_c0_oryzae_c lower bound [fraction_reaction] | several | 2.6.1.1, 2.6.1.57, 2.6.1.27 | oryzae_NC_016616_1_2006561_2005374 or oryzae_NC_016616_1_2593136_2591949 | -
R07396 | L-Glutamate0 [oryzae_c] + 4-methylthio 2-oxobutyrate0 [oryzae_c] + 0.01 oryzae_ARAT_oryzae_c upper bound [fraction_reaction] <=> 2-Oxoglutarate0 [oryzae_c] + L-Methionine0 [oryzae_c] + 0.01 oryzae_ARAT_oryzae_c lower bound [fraction_reaction] | several | 2.6.1.57 | oryzae_NC_016616_1_2006561_2005374 or oryzae_NC_016616_1_2593136_2591949 | -
L-erythro-4-hydroxyglutamate:2-oxoglutarate aminotransferase | 2-Oxoglutarate0 [oryzae_c] + L-erythro-4-Hydroxyglutamate0 [oryzae_c] + 0.01 oryzae_rxn15507_oryzae_c0_oryzae_c upper bound [fraction_reaction] <=> L-Glutamate0 [oryzae_c] + D-4-Hydroxy-2-oxoglutarate0 [oryzae_c] + 0.01 oryzae_rxn15507_oryzae_c0_oryzae_c lower bound [fraction_reaction] | several | 2.6.1.1, 2.6.1.57, 2.6.1.27 | oryzae_NC_016616_1_2006561_2005374 or oryzae_NC_016616_1_2593136_2591949 | -
L-arogenate:2-oxoglutarate aminotransferase | Oxaloacetate0 [oryzae_c] + Pretyrosine0 [oryzae_c] + 0.01 oryzae_rxn01270_oryzae_c0_oryzae_c upper bound [fraction_reaction] <=> L-Aspartate0 [oryzae_c] + Prephenate0 [oryzae_c] + 0.01 oryzae_rxn01270_oryzae_c0_oryzae_c lower bound [fraction_reaction] | several | 2.6.1.57 | oryzae_NC_016616_1_133158_134297 or oryzae_NC_016616_1_2006561_2005374 or oryzae_NC_016616_1_2593136_2591949 | -

Subsystem: 4-hydroxyphenylpyruvate biosynthesis